A KEGG organism pathway
Organism: Streptomyces qaidamensis (Prokaryotes > Bacteria > Actinomycetota > Streptomyces) (part 3 of 3)
Projected from a reference pathway through KEGG orthologs, so not all of it need apply to this organism.

## Further reactions
  myo-Inositol <=> 2,4,6/3,5-Pentahydroxycyclohexanone. myo-Inositol + NAD+ <=> 2,4,6/3,5-Pentahydroxycyclohexanone + NADH + H+ (R01183, EC 1.1.1.18). Catalysed by myo-inositol 2-dehydrogenase / D-chiro-inositol 1-dehydrogenase: A4E84_00665, A4E84_05360, A4E84_32425, A4E84_35170, A4E84_35185.
  2,4,6/3,5-Pentahydroxycyclohexanone <=> 3D-3,5/4-Trihydroxycyclohexane-1,2-dione. 2,4,6/3,5-Pentahydroxycyclohexanone <=> 3D-3,5/4-Trihydroxycyclohexane-1,2-dione + H2O (R02782, EC 4.2.1.44). Catalysed by inosose dehydratase: A4E84_35165.
  3D-3,5/4-Trihydroxycyclohexane-1,2-dione <=> 5-Deoxy-D-glucuronate. 3D-3,5/4-Trihydroxycyclohexane-1,2-dione + H2O <=> 5-Deoxy-D-glucuronate (R08603, EC 3.7.1.22). Catalysed by 3D-(3,5/4)-trihydroxycyclohexane-1,2-dione acylhydrolase (decyclizing): A4E84_14390, A4E84_35130.
  5-Deoxy-D-glucuronate <=> 2-Deoxy-5-keto-D-gluconic acid (R08503, EC 5.3.1.30). Catalysed by 5-deoxy-glucuronate isomerase: A4E84_35135.
  2-Deoxy-5-keto-D-gluconic acid <=> 2-Deoxy-5-keto-D-gluconic acid 6-phosphate. 2-Deoxy-5-keto-D-gluconic acid + ATP <=> 2-Deoxy-5-keto-D-gluconic acid 6-phosphate + ADP (R05661, EC 2.7.1.92). Catalysed by 5-dehydro-2-deoxygluconokinase: A4E84_14400, A4E84_35145.
  Benzoyl phosphate <=> Benzoate. Benzoyl phosphate + H2O <=> Benzoate + Orthophosphate (R01421, EC 3.6.1.7). Catalysed by acylphosphatase: A4E84_28585.
  Cholesterol <=> Cholest-4-en-3-one. Cholesterol + Oxygen <=> Cholest-4-en-3-one + Hydrogen peroxide (R01459, EC 1.1.3.6). Catalysed by cholesterol oxidase: A4E84_11005, A4E84_24680.
  Cholest-4-en-3-one <=> Delta4-Dafachronic acid. Cholest-4-en-3-one + 6 Reduced ferredoxin + 6 H+ + 3 Oxygen <=> Delta4-Dafachronic acid + 6 Oxidized ferredoxin + 4 H2O (R11357, EC 1.14.15.29). Catalysed by cholest-4-en-3-one 26-monooxygenase: A4E84_12135.
  Delta4-Dafachronic acid <=> (25S)-3-Oxocholest-4-en-26-oyl-CoA. ATP + Delta4-Dafachronic acid + CoA <=> AMP + Diphosphate + (25S)-3-Oxocholest-4-en-26-oyl-CoA (R10770, EC 6.2.1.42). Catalysed by 3-oxocholest-4-en-26-oate---CoA ligase: A4E84_02705.
  (25S)-3-Oxocholest-4-en-26-oyl-CoA <=> 3-Oxocholest-4,24-dien-26-oyl-CoA. (25S)-3-Oxocholest-4-en-26-oyl-CoA + Acceptor <=> 3-Oxocholest-4,24-dien-26-oyl-CoA + Reduced acceptor (R13463, EC 1.3.99.-). Catalysed by 3-oxocholest-4-en-26-oyl-CoA dehydrogenase alpha subunit: A4E84_03275; 3-oxocholest-4-en-26-oyl-CoA dehydrogenase beta subunit: A4E84_20650.
  (25R)-3-Oxocholest-4-en-26-oate <=> (25R)-3-Oxocholest-4-en-26-oyl-CoA. (25R)-3-Oxocholest-4-en-26-oate + ATP + CoA <=> (25R)-3-Oxocholest-4-en-26-oyl-CoA + AMP + Diphosphate (R13461, EC 6.2.1.42). Catalysed by 3-oxocholest-4-en-26-oate---CoA ligase: A4E84_02705.
  Pyridoxine <=> Pyridoxal. Pyridoxine + NADP+ <=> Pyridoxal + NADPH + H+ (R01708, EC 1.1.1.65). Catalysed by pyridoxine 4-dehydrogenase: A4E84_02575, A4E84_38280.
  Pyridoxamine <=> Pyridoxal. Pyridoxamine + H2O + Oxygen <=> Pyridoxal + Ammonia + Hydrogen peroxide (R01710, EC 1.4.3.5). Catalysed by pyridoxamine 5'-phosphate oxidase: A4E84_17475, A4E84_17650.
  Pyridoxine <=> Pyridoxal. Pyridoxine + Oxygen <=> Pyridoxal + Hydrogen peroxide (R01711, EC 1.4.3.5). Catalysed by pyridoxamine 5'-phosphate oxidase: A4E84_17475, A4E84_17650.
  L-Homoserine <=> O-Phospho-L-homoserine. ATP + L-Homoserine <=> ADP + O-Phospho-L-homoserine (R01771, EC 2.7.1.39). Catalysed by homoserine kinase: A4E84_27345.
  O-Phospho-L-homoserine <=> L-Threonine. O-Phospho-L-homoserine + H2O <=> L-Threonine + Orthophosphate (R01466, EC 4.2.3.1). Catalysed by threonine synthase: A4E84_18050, A4E84_27340.
  L-Threonine <=> Glycine. L-Threonine <=> Glycine + Acetaldehyde (R00751, EC 4.1.2.48). Catalysed by threonine aldolase: A4E84_05095, A4E84_35440.
  L-Homoserine <=> L-Aspartate 4-semialdehyde. L-Homoserine + NAD+ <=> L-Aspartate 4-semialdehyde + NADH + H+ (R01773, EC 1.1.1.3). Catalysed by homoserine dehydrogenase: A4E84_27335.
  L-Homoserine <=> L-Aspartate 4-semialdehyde. L-Homoserine + NADP+ <=> L-Aspartate 4-semialdehyde + NADPH + H+ (R01775, EC 1.1.1.3). Catalysed by homoserine dehydrogenase: A4E84_27335.
  Androstenedione <=> Androsta-1,4-diene-3,17-dione. Androstenedione + Acceptor <=> Androsta-1,4-diene-3,17-dione + Reduced acceptor (R09884, EC 1.3.99.4). Catalysed by 3-oxosteroid 1-dehydrogenase: A4E84_23440.
  3-Hydroxy-9,10-secoandrosta-1,3,5(10)-triene-9,17-dione <=> 3,4-Dihydroxy-9,10-secoandrosta-1,3,5(10)-triene-9,17-dione. 3-Hydroxy-9,10-secoandrosta-1,3,5(10)-triene-9,17-dione + Reduced FMN + Oxygen <=> 3,4-Dihydroxy-9,10-secoandrosta-1,3,5(10)-triene-9,17-dione + FMN + H2O (R09819, EC 1.14.14.12). Catalysed by 3-hydroxy-9,10-secoandrosta-1,3,5(10)-triene-9,17-dione monooxygenase: A4E84_30340.
  Links 3-Hydroxy-5,9,17-trioxo-4,5:9,10-disecoandrosta-1(10),2-dien-4-oate and 3-[(3aS,4S,7aS)-7a-Methyl-1,5-dioxo-octahydro-1H-inden-4-yl]propanoate. 3-Hydroxy-5,9,17-trioxo-4,5:9,10-disecoandrosta-1(10),2-dien-4-oate + H2O <=> 3-[(3aS,4S,7aS)-7a-Methyl-1,5-dioxo-octahydro-1H-inden-4-yl]propanoate + (2Z,4Z)-2-Hydroxyhexa-2,4-dienoate (R09883, EC 3.7.1.17). Catalysed by 4,5:9,10-diseco-3-hydroxy-5,9,17-trioxoandrosta-1(10),2-diene-4-oate hydrolase: A4E84_36410.
  3-[(3aS,4S,7aS)-7a-Methyl-1,5-dioxo-octahydro-1H-inden-4-yl]propanoate <=> 3-[(3aS,4S,7aS)-7a-Methyl-1,5-dioxo-octahydro-1H-inden-4-yl]propanoyl-CoA. ATP + 3-[(3aS,4S,7aS)-7a-Methyl-1,5-dioxo-octahydro-1H-inden-4-yl]propanoate + CoA <=> AMP + Diphosphate + 3-[(3aS,4S,7aS)-7a-Methyl-1,5-dioxo-octahydro-1H-inden-4-yl]propanoyl-CoA (R10769, EC 6.2.1.41). Catalysed by HIP---CoA ligase: A4E84_17385.
  3-[(3aS,4S,7aS)-7a-Methyl-1,5-dioxo-octahydro-1H-inden-4-yl]propanoyl-CoA <=> 3-[(3aS,4S,5R,7aS)-5-Hydroxy-7a-methyl-1-oxooctahydro-1H-inden-4-yl]propanoyl-CoA (R13475, EC 1.1.-.-). Catalysed by hydroxylacyl dehydrogenase: A4E84_00850.
  Pectin <=> Pectate. Pectin + n H2O <=> n Methanol + Pectate (R02362, EC 3.1.1.11). Catalysed by pectinesterase: A4E84_09525, A4E84_09545, A4E84_18660.
  Pectate <=> 4-(4-Deoxy-alpha-D-gluc-4-enuronosyl)-D-galacturonate. Pectate <=> 4-(4-Deoxy-alpha-D-gluc-4-enuronosyl)-D-galacturonate + Pectate (R02361, EC 4.2.2.2). Catalysed by pectate lyase: A4E84_08330, A4E84_09515, A4E84_09530, A4E84_09565; pectate lyase: A4E84_05215, A4E84_09495.
  L-Rhamnose <=> L-Rhamnulose (R02437, EC 5.3.1.14). Catalysed by L-rhamnose isomerase / sugar isomerase: A4E84_37430.
  L-Rhamnulose <=> L-Rhamnulose 1-phosphate. ATP + L-Rhamnulose <=> ADP + L-Rhamnulose 1-phosphate (R03014, EC 2.7.1.5). Catalysed by rhamnulokinase: A4E84_37420.
  epsilon-Caprolactone <=> 6-Hydroxyhexanoic acid. epsilon-Caprolactone + H2O <=> 6-Hydroxyhexanoic acid (R03751, EC 3.1.1.17). Catalysed by gluconolactonase: A4E84_17380.
  N-Succinyl-LL-2,6-diaminoheptanedioate <=> LL-2,6-Diaminoheptanedioate. N-Succinyl-LL-2,6-diaminoheptanedioate + H2O <=> Succinate + LL-2,6-Diaminoheptanedioate (R02734, EC 3.5.1.18). Catalysed by succinyl-diaminopimelate desuccinylase: A4E84_26360.
  LL-2,6-Diaminoheptanedioate <=> meso-2,6-Diaminoheptanedioate (R02735, EC 5.1.1.7). Catalysed by diaminopimelate epimerase: A4E84_29580.
  meso-2,6-Diaminoheptanedioate <=> L-Lysine. meso-2,6-Diaminoheptanedioate <=> L-Lysine + CO2 (R00451, EC 4.1.1.20). Catalysed by diaminopimelate decarboxylase: A4E84_07565, A4E84_16155, A4E84_27330, A4E84_30680.
  L-Fuculose 1-phosphate <=> (S)-Lactaldehyde + Glycerone phosphate. L-Fuculose 1-phosphate <=> Glycerone phosphate + (S)-Lactaldehyde (R02262, EC 4.1.2.17). Catalysed by L-fuculose-phosphate aldolase: A4E84_09305.
  D-Fructose <=> D-Fructose 1-phosphate. Protein N(pi)-phospho-L-histidine + D-Fructose <=> Protein histidine + D-Fructose 1-phosphate (R03232, EC 2.7.1.202). Catalysed by fructose PTS system EIIBC or EIIC component: A4E84_16815.
  2-Carboxy-2,5-dihydro-5-oxofuran-2-acetate <=> 3-Carboxy-cis,cis-muconate (R03307, EC 5.5.1.2). Catalysed by 3-carboxy-cis,cis-muconate cycloisomerase: A4E84_34435.
  2-Carboxy-2,5-dihydro-5-oxofuran-2-acetate <=> 2-Oxo-2,3-dihydrofuran-5-acetate. 2-Carboxy-2,5-dihydro-5-oxofuran-2-acetate <=> 2-Oxo-2,3-dihydrofuran-5-acetate + CO2 (R03470, EC 4.1.1.44). Catalysed by 3-oxoadipate enol-lactonase / 4-carboxymuconolactone decarboxylase: A4E84_32995, A4E84_34430.
  D-Allose 6-phosphate <=> D-Allulose 6-phosphate (R09030, EC 5.3.1.6). Catalysed by ribose 5-phosphate isomerase B: A4E84_06020, A4E84_13780.
  3-Hydroxy-3-(4-methylpent-3-en-1-yl)glutaryl-CoA <=> 7-Methyl-3-oxo-6-octenoyl-CoA. 3-Hydroxy-3-(4-methylpent-3-en-1-yl)glutaryl-CoA <=> 7-Methyl-3-oxo-6-octenoyl-CoA + Acetate (R08090, EC 4.1.3.4). Catalysed by hydroxymethylglutaryl-CoA lyase: A4E84_14645.
  7-Methyl-3-oxo-6-octenoyl-CoA <=> 5-Methylhex-4-enoyl-CoA + Acetyl-CoA. 7-Methyl-3-oxo-6-octenoyl-CoA + CoA <=> 5-Methylhex-4-enoyl-CoA + Acetyl-CoA (R08091, EC 2.3.1.16). Catalysed by acetyl-CoA acyltransferase: A4E84_00840, A4E84_12140, A4E84_06445, A4E84_30880.
  (2E)-5-Methylhexa-2,4-dienoyl-CoA <=> 3-Hydroxy-5-methylhex-4-enoyl-CoA. (2E)-5-Methylhexa-2,4-dienoyl-CoA + H2O <=> 3-Hydroxy-5-methylhex-4-enoyl-CoA (R08093, EC 4.2.1.17). Catalysed by enoyl-CoA hydratase: A4E84_27905; 3-hydroxyacyl-CoA dehydrogenase / enoyl-CoA hydratase / 3-hydroxybutyryl-CoA epimerase: A4E84_34605.
  3-Hydroxy-5-methylhex-4-enoyl-CoA <=> 5-Methyl-3-oxo-4-hexenoyl-CoA. 3-Hydroxy-5-methylhex-4-enoyl-CoA + NAD+ <=> 5-Methyl-3-oxo-4-hexenoyl-CoA + NADH + H+ (R08094, EC 1.1.1.35). Catalysed by 3-hydroxyacyl-CoA dehydrogenase / enoyl-CoA hydratase / 3-hydroxybutyryl-CoA epimerase: A4E84_34605.
  5-Methyl-3-oxo-4-hexenoyl-CoA <=> 3-Methylcrotonyl-CoA. 5-Methyl-3-oxo-4-hexenoyl-CoA + CoA <=> 3-Methylcrotonyl-CoA + Acetyl-CoA (R08095, EC 2.3.1.16). Catalysed by acetyl-CoA acyltransferase: A4E84_00840, A4E84_12140, A4E84_06445, A4E84_30880.
  2-Chloromaleylacetate <=> 2-Maleylacetate. 2-Chloromaleylacetate + NADH <=> 2-Maleylacetate + NAD+ + Cl- (R05355, EC 1.3.1.32). Catalysed by maleylacetate reductase: A4E84_33890.
  O-Phospho-L-serine <=> 3-Phosphonooxypyruvate. O-Phospho-L-serine + 2-Oxoglutarate <=> 3-Phosphonooxypyruvate + L-Glutamate (R04173, EC 2.6.1.52). Catalysed by phosphoserine aminotransferase: A4E84_17755.
  2,3,4,5-Tetrahydrodipicolinate <=> (2S,4S)-4-Hydroxy-2,3,4,5-tetrahydrodipicolinate. 2,3,4,5-Tetrahydrodipicolinate + NAD+ + H2O <=> (2S,4S)-4-Hydroxy-2,3,4,5-tetrahydrodipicolinate + NADH + H+ (R04198, EC 1.17.1.8). Catalysed by 4-hydroxy-tetrahydrodipicolinate reductase: A4E84_29295.
  2,3,4,5-Tetrahydrodipicolinate <=> (2S,4S)-4-Hydroxy-2,3,4,5-tetrahydrodipicolinate. 2,3,4,5-Tetrahydrodipicolinate + NADP+ + H2O <=> (2S,4S)-4-Hydroxy-2,3,4,5-tetrahydrodipicolinate + NADPH + H+ (R04199, EC 1.17.1.8). Catalysed by 4-hydroxy-tetrahydrodipicolinate reductase: A4E84_29295.
  2-Bromomaleylacetate <=> 2-Maleylacetate. 2-Bromomaleylacetate + NADH + H+ <=> 2-Maleylacetate + NAD+ + Bromide (R07781, EC 1.3.1.32). Catalysed by maleylacetate reductase: A4E84_33890.
  2,3,4,5-Tetrahydrodipicolinate <=> N-Succinyl-2-L-amino-6-oxoheptanedioate. Succinyl-CoA + 2,3,4,5-Tetrahydrodipicolinate + H2O <=> CoA + N-Succinyl-2-L-amino-6-oxoheptanedioate (R04365, EC 2.3.1.117). Catalysed by 2,3,4,5-tetrahydropyridine-2,6-dicarboxylate N-succinyltransferase: A4E84_09720.
  N-Succinyl-LL-2,6-diaminoheptanedioate <=> N-Succinyl-2-L-amino-6-oxoheptanedioate. N-Succinyl-LL-2,6-diaminoheptanedioate + 2-Oxoglutarate <=> N-Succinyl-2-L-amino-6-oxoheptanedioate + L-Glutamate (R04475, EC 2.6.1.17). Catalysed by acetylornithine/N-succinyldiaminopimelate aminotransferase: A4E84_07830; N-succinyldiaminopimelate aminotransferase: A4E84_21775.
  Parathion <=> Paraoxon. Parathion + [Reduced NADPH---hemoprotein reductase] + Oxygen <=> Paraoxon + [Oxidized NADPH---hemoprotein reductase] + Sulfur + H2O (R05259, EC 1.14.14.1). Catalysed by cytochrome P450 / NADPH-cytochrome P450 reductase: A4E84_37535.
  Chloroacetaldehyde <=> Chloroacetic acid. Chloroacetaldehyde + NAD+ + H2O <=> Chloroacetic acid + NADH + H+ (R05286, EC 1.2.1.3). Catalysed by aldehyde dehydrogenase (NAD+): A4E84_03710, A4E84_08555, A4E84_12050, A4E84_22605, A4E84_25380, A4E84_35915, A4E84_39590.
  Chloroacetic acid <=> Glycolate. Chloroacetic acid + H2O <=> Glycolate + Hydrochloric acid (R05287, EC 3.8.1.2, 3.8.1.3). Catalysed by 2-haloacid dehalogenase: A4E84_02805, A4E84_03700, A4E84_11630; haloacetate dehalogenase: A4E84_39050.
  trans-3-Chloro-2-propene-1-ol <=> trans-3-Chloroallyl aldehyde. trans-3-Chloro-2-propene-1-ol + NAD+ <=> trans-3-Chloroallyl aldehyde + NADH + H+ (R05233, EC 1.1.1.1). Catalysed by S-(hydroxymethyl)glutathione dehydrogenase / alcohol dehydrogenase: A4E84_08550, A4E84_11955; alcohol dehydrogenase, propanol-preferring: A4E84_14410.
  trans-3-Chloroallyl aldehyde <=> trans-3-Chloroacrylic acid. trans-3-Chloroallyl aldehyde + H2O <=> trans-3-Chloroacrylic acid + 2 H+ (R05237, EC 1.2.1.3). Catalysed by aldehyde dehydrogenase (NAD+): A4E84_03710, A4E84_08555, A4E84_12050, A4E84_22605, A4E84_25380, A4E84_35915, A4E84_39590.
  cis-3-Chloro-2-propene-1-ol <=> cis-3-Chloroallyl aldehyde. cis-3-Chloro-2-propene-1-ol + NAD+ <=> cis-3-Chloroallyl aldehyde + NADH + H+ (R05234, EC 1.1.1.1). Catalysed by S-(hydroxymethyl)glutathione dehydrogenase / alcohol dehydrogenase: A4E84_08550, A4E84_11955; alcohol dehydrogenase, propanol-preferring: A4E84_14410.
  cis-3-Chloroallyl aldehyde <=> cis-3-Chloroacrylic acid. cis-3-Chloroallyl aldehyde + H2O <=> cis-3-Chloroacrylic acid + 2 H+ (R05238, EC 1.2.1.3). Catalysed by aldehyde dehydrogenase (NAD+): A4E84_03710, A4E84_08555, A4E84_12050, A4E84_22605, A4E84_25380, A4E84_35915, A4E84_39590.
  2,4-Dichlorophenol <=> 3,5-Dichlorocatechol. 2,4-Dichlorophenol + Oxygen + NADPH + H+ <=> 3,5-Dichlorocatechol + NADP+ + H2O (R03997, EC 1.14.13.20). Catalysed by 2,4-dichlorophenol 6-monooxygenase: A4E84_33880.
  Phenylacetaldehyde <=> Phenylacetic acid. Phenylacetaldehyde + NAD+ + H2O <=> Phenylacetic acid + NADH + H+ (R02536, EC 1.2.1.39). Catalysed by phenylacetaldehyde dehydrogenase: A4E84_37605.
  Benzoylacetyl-CoA <=> Benzoyl-CoA. Benzoylacetyl-CoA + CoA <=> Benzoyl-CoA + Acetyl-CoA (R05506, EC 2.3.1.16). Catalysed by acetyl-CoA acyltransferase: A4E84_00840, A4E84_12140, A4E84_06445, A4E84_30880.
  3-(2,3-Dihydroxyphenyl)propanoate <=> 2-Hydroxy-6-oxonona-2,4-diene-1,9-dioate. 3-(2,3-Dihydroxyphenyl)propanoate + Oxygen <=> 2-Hydroxy-6-oxonona-2,4-diene-1,9-dioate (R04376, EC 1.13.11.16). Catalysed by 2,3-dihydroxyphenylpropionate 1,2-dioxygenase: mhpB.
  3-(3-Hydroxyphenyl)propanoic acid <=> 3-(2,3-Dihydroxyphenyl)propanoate. 3-(3-Hydroxyphenyl)propanoic acid + Oxygen + NADH + H+ <=> 3-(2,3-Dihydroxyphenyl)propanoate + H2O + NAD+ (R06786, EC 1.14.13.127). Catalysed by 3-(3-hydroxy-phenyl)propionate hydroxylase: A4E84_24990.
  Phenylpropanoate <=> cis-3-(Carboxy-ethyl)-3,5-cyclo-hexadiene-1,2-diol. Phenylpropanoate + Oxygen + NADH + H+ <=> cis-3-(Carboxy-ethyl)-3,5-cyclo-hexadiene-1,2-diol + NAD+ (R06782, EC 1.14.12.19). Catalysed by 3-phenylpropionate/trans-cinnamate dioxygenase ferredoxin reductase component: A4E84_10880, A4E84_12920, A4E84_36420, A4E84_37250; 3-phenylpropionate/trans-cinnamate dioxygenase subunit alpha: A4E84_36430; 3-phenylpropionate/trans-cinnamate dioxygenase ferredoxin component: A4E84_09760, A4E84_36425, A4E84_39290.
  cis-3-(Carboxy-ethyl)-3,5-cyclo-hexadiene-1,2-diol <=> 3-(2,3-Dihydroxyphenyl)propanoate. cis-3-(Carboxy-ethyl)-3,5-cyclo-hexadiene-1,2-diol + NAD+ <=> 3-(2,3-Dihydroxyphenyl)propanoate + NADH + H+ (R06784, EC 1.3.1.87). Catalysed by 2,3-dihydroxy-2,3-dihydrophenylpropionate dehydrogenase: A4E84_36405.
  4-Chlorophenol <=> 4-Chlorocatechol. 4-Chlorophenol + Oxygen + NADPH + H+ <=> 4-Chlorocatechol + NADP+ + H2O (R05441, EC 1.14.13.20). Catalysed by 2,4-dichlorophenol 6-monooxygenase: A4E84_33880.
  Ferulate <=> Feruloyl-CoA. Ferulate + CoA + ATP <=> Feruloyl-CoA + Products of ATP breakdown (R05744, EC 6.2.1.34). Catalysed by trans-feruloyl-CoA synthase: A4E84_34175, A4E84_36400.
  2,5-Dichloro-4-oxohex-2-enedioate <=> 2-Chloro-3-oxoadipate. 2,5-Dichloro-4-oxohex-2-enedioate + 2 NADH + 2 H+ <=> 2-Chloro-3-oxoadipate + Hydrochloric acid + 2 NAD+ (R06848, EC 1.3.1.32). Catalysed by maleylacetate reductase: A4E84_33890.
  1-Hydroxymethylnaphthalene <=> 1-Naphthaldehyde. 1-Hydroxymethylnaphthalene + NAD+ <=> 1-Naphthaldehyde + NADH + H+ (R06917, EC 1.1.1.1). Catalysed by S-(hydroxymethyl)glutathione dehydrogenase / alcohol dehydrogenase: A4E84_08550, A4E84_11955; alcohol dehydrogenase, propanol-preferring: A4E84_14410.
  (2-Naphthyl)methanol <=> 2-Naphthaldehyde. (2-Naphthyl)methanol + NAD+ <=> 2-Naphthaldehyde + NADH + H+ (R06927, EC 1.1.1.1). Catalysed by S-(hydroxymethyl)glutathione dehydrogenase / alcohol dehydrogenase: A4E84_08550, A4E84_11955; alcohol dehydrogenase, propanol-preferring: A4E84_14410.
  2-Phenylacetamide <=> Phenylacetic acid. 2-Phenylacetamide + H2O <=> Phenylacetic acid + Ammonia (R02540, EC 3.5.1.4). Catalysed by amidase: A4E84_23865, A4E84_35600, A4E84_35890.
  Benzamide <=> Benzoate. Benzamide + H2O <=> Benzoate + Ammonia (R05590, EC 3.5.1.4). Catalysed by amidase: A4E84_23865, A4E84_35600, A4E84_35890.
  Trinitrotoluene <=> 4-Hydroxylamino-2,6-dinitrotoluene. Trinitrotoluene + 2 NADPH + 2 H+ <=> 4-Hydroxylamino-2,6-dinitrotoluene + 2 NADP+ + H2O (R08014, EC 1.-.-.-). Catalysed by N-ethylmaleimide reductase: A4E84_16065.
  2,4-Diamino-6-nitrotoluene <=> 2,4-Diamino-6-hydroxylaminotoluene (R08034, EC 1.12.99.6). Catalysed by hydrogenase large subunit: A4E84_03965; hydrogenase small subunit: A4E84_03970.
  Trinitrotoluene <=> 4-Hydroxylamino-2,6-dinitrotoluene. Trinitrotoluene + 2 NADH + 2 H+ <=> 4-Hydroxylamino-2,6-dinitrotoluene + 2 NAD+ + H2O (R08017, EC 1.-.-.-). Catalysed by N-ethylmaleimide reductase: A4E84_16065.
  Trinitrotoluene <=> 2-Hydroxylamino-4,6-dinitrotoluene. Trinitrotoluene + 2 NADH + 2 H+ <=> 2-Hydroxylamino-4,6-dinitrotoluene + 2 NAD+ + H2O (R08042, EC 1.-.-.-). Catalysed by N-ethylmaleimide reductase: A4E84_16065.
  L-Fucose <=> L-Fucono-1,5-lactone. L-Fucose + NAD+ <=> L-Fucono-1,5-lactone + NADH + H+ (R08926, EC 1.1.1.122). Catalysed by D-threo-aldose 1-dehydrogenase: A4E84_35635.
  L-Fucono-1,5-lactone <=> L-Fuconate. L-Fucono-1,5-lactone + H2O <=> L-Fuconate (R10689, EC 3.1.1.120). Catalysed by L-fucono-1,5-lactonase: A4E84_35645.
  L-Fuconate <=> 2-Dehydro-3-deoxy-L-fuconate. L-Fuconate <=> 2-Dehydro-3-deoxy-L-fuconate + H2O (R03688, EC 4.2.1.68). Catalysed by L-fuconate dehydratase: A4E84_35625.
  2,3,5-Trichloromaleylacetate <=> 2,4-Dichloro-3-oxoadipate. 2,3,5-Trichloromaleylacetate + 2 NADH + 2 H+ <=> 2,4-Dichloro-3-oxoadipate + 2 NAD+ + Hydrochloric acid (R09137, EC 1.3.1.32). Catalysed by maleylacetate reductase: A4E84_33890.
  2,3,5-Trichloromaleylacetate <=> 2,4-Dichloro-3-oxoadipate. 2,3,5-Trichloromaleylacetate + 2 NADPH + 2 H+ <=> 2,4-Dichloro-3-oxoadipate + 2 NADP+ + Hydrochloric acid (R09138, EC 1.3.1.32). Catalysed by maleylacetate reductase: A4E84_33890.
  2-Chloro-5-methylmaleylacetate <=> 5-Methylmaleylacetate. 2-Chloro-5-methylmaleylacetate + NADH + H+ <=> 5-Methylmaleylacetate + NAD+ + Hydrochloric acid (R09223, EC 1.3.1.32). Catalysed by maleylacetate reductase: A4E84_33890.
  5-Methylmaleylacetate <=> 2-Methyl-3-oxoadipate. 5-Methylmaleylacetate + NADH + H+ <=> 2-Methyl-3-oxoadipate + NAD+ (R09224, EC 1.3.1.32). Catalysed by maleylacetate reductase: A4E84_33890.
  1D-chiro-Inositol <=> 1-Keto-D-chiro-inositol. 1D-chiro-Inositol + NAD+ <=> 1-Keto-D-chiro-inositol + NADH + H+ (R09951, EC 1.1.1.369). Catalysed by myo-inositol 2-dehydrogenase / D-chiro-inositol 1-dehydrogenase: A4E84_00665, A4E84_05360, A4E84_32425, A4E84_35170, A4E84_35185.
  Methanesulfonic acid <=> Sulfite. Methanesulfonic acid + Reduced FMN + Oxygen <=> FMN + Sulfite + H2O + Formaldehyde (R10206, EC 1.14.14.34, 1.14.14.5). Catalysed by FMN reductase: A4E84_00625.
  3,24-Dioxocholest-4-en-26-oyl-CoA <=> 3-Oxochol-4-en-24-oyl-CoA. 3,24-Dioxocholest-4-en-26-oyl-CoA + CoA <=> 3-Oxochol-4-en-24-oyl-CoA + Propanoyl-CoA (R13467, EC 2.3.1.16). Catalysed by acetyl-CoA acyltransferase: A4E84_00840, A4E84_12140, A4E84_06445, A4E84_30880.
  (22S)-Hydroxy-3-oxochol-4-en-24-oyl-CoA <=> 3,22-Dioxochol-4-en-24-oyl-CoA. (22S)-Hydroxy-3-oxochol-4-en-24-oyl-CoA + NAD+ <=> 3,22-Dioxochol-4-en-24-oyl-CoA + NADH + H+ (R13470, EC 1.1.1.-). Catalysed by (22S)-hydroxy-3-oxochol-4-en-24-oyl-CoA dehydrogenase: fabG (A4E84_11950).
  3,22-Dioxochol-4-en-24-oyl-CoA <=> 3-Oxopregnene-20-carboxyl-CoA. 3,22-Dioxochol-4-en-24-oyl-CoA + CoA <=> 3-Oxopregnene-20-carboxyl-CoA + Acetyl-CoA (R13471, EC 2.3.1.16). Catalysed by acetyl-CoA acyltransferase: A4E84_00840, A4E84_12140, A4E84_06445, A4E84_30880.
  3-Oxo-4,17-pregnadiene-20-carboxyl-CoA <=> 17-Hydroxy-3-oxo-4-pregnene-20-carboxyl-CoA. 3-Oxo-4,17-pregnadiene-20-carboxyl-CoA + H2O <=> 17-Hydroxy-3-oxo-4-pregnene-20-carboxyl-CoA (R13473, EC 4.2.1.-). Catalysed by 3-oxo-4,17-pregnadiene-20-carboxyl-CoA hydratase alpha subunit: A4E84_19555; 3-oxo-4,17-pregnadiene-20-carboxyl-CoA hydratase beta subunit: A4E84_19550.
  17-Hydroxy-3-oxo-4-pregnene-20-carboxyl-CoA <=> Androstenedione. 17-Hydroxy-3-oxo-4-pregnene-20-carboxyl-CoA <=> Androstenedione + Propanoyl-CoA (R13474, EC 4.1.3.-). Catalysed by 17-hydroxy-3-oxo-4-pregnene-20-carboxyl-CoA lyase: A4E84_19545.
  (2E)-3-[(3aS,4S,5R,7aS)-5-Hydroxy-7a-methyl-1-oxooctahydro-1H-inden-4-yl]prop-2-enoyl-CoA <=> 3-[(3aS,4S,5R,7aS)-5-Hydroxy-7a-methyl-1-oxooctahydro-1H-inden-4-yl]-3-hydroxypropanoyl-CoA. (2E)-3-[(3aS,4S,5R,7aS)-5-Hydroxy-7a-methyl-1-oxooctahydro-1H-inden-4-yl]prop-2-enoyl-CoA + H2O <=> 3-[(3aS,4S,5R,7aS)-5-Hydroxy-7a-methyl-1-oxooctahydro-1H-inden-4-yl]-3-hydroxypropanoyl-CoA (R13477, EC 4.2.1.-). Catalysed by enoyl-CoA hydratase: A4E84_08510, A4E84_34180.
  3-[(3aS,4S,5R,7aS)-5-Hydroxy-7a-methyl-1-oxooctahydro-1H-inden-4-yl]-3-oxopropanoyl-CoA <=> (3aS,4S,5R,7aS)-5-Hydroxy-7a-methyl-1-oxooctahydro-1H-indene-4-carboxyl-CoA + Acetyl-CoA. 3-[(3aS,4S,5R,7aS)-5-Hydroxy-7a-methyl-1-oxooctahydro-1H-inden-4-yl]-3-oxopropanoyl-CoA + CoA <=> (3aS,4S,5R,7aS)-5-Hydroxy-7a-methyl-1-oxooctahydro-1H-indene-4-carboxyl-CoA + Acetyl-CoA (R13479, EC 2.3.1.16). Catalysed by acetyl-CoA acyltransferase: A4E84_00840, A4E84_12140, A4E84_06445, A4E84_30880.
  (3aS,4S,5R,7aS)-5-Hydroxy-7a-methyl-1-oxooctahydro-1H-indene-4-carboxyl-CoA <=> (7aS)-7a-Methyl-1,5-dioxo-2,3,5,6,7,7a-hexahydro-1H-indene-4-carboxyl-CoA (R13480). Catalysed by hydroxylacyl dehydrogenase: A4E84_00850; acyl-CoA dehydrogenase: A4E84_00870.
  (3R)-2-(2-carboxyethyl)-3-methyl-6-oxocyclohex-1-ene-1-carboxyl-CoA <=> 9-Carboxy-6-methyl-3,7-dioxononanoyl-CoA. (3R)-2-(2-carboxyethyl)-3-methyl-6-oxocyclohex-1-ene-1-carboxyl-CoA + H2O <=> 9-Carboxy-6-methyl-3,7-dioxononanoyl-CoA (R13482, EC 4.1.-.-). Catalysed by COCHEA-CoA hydrolase alpha subunit: A4E84_00880; COCHEA-CoA hydrolase beta subunit: A4E84_00875.
  9-Carboxy-6-methyl-3,7-dioxononanoyl-CoA <=> 7-Carboxy-4-methyl-5-oxoheptanoyl-CoA. 9-Carboxy-6-methyl-3,7-dioxononanoyl-CoA + CoA <=> 7-Carboxy-4-methyl-5-oxoheptanoyl-CoA + Acetyl-CoA (R13483, EC 2.3.1.16). Catalysed by acetyl-CoA acyltransferase: A4E84_00840, A4E84_12140, A4E84_06445, A4E84_30880.

## Other genes on the map
  A4E84_34595: carnitine dehydratase [K01796; EC 5.1.99.4]
  A4E84_27235: theronine dehydrogenase [K22969; EC 1.1.1.47]
  A4E84_11960: 3-alpha,7-alpha, 12-alpha-trihydroxy-5-beta-cholest-24-enoyl-CoA hydratase [K28218; EC 4.2.1.-]
  A4E84_17520: acyl-CoA dehydrogenase [K28222; EC 1.3.99.-]
  A4E84_00895: short-chain dehydrogenase [K28225; EC 1.1.-.-]
  A4E84_00885: enoyl-CoA hydratase [K28227; EC 4.1.-.-]
  A4E84_00860: acyl-CoA dehydrogenase [K28230; EC 1.3.99.-]
  A4E84_00865: acyl-CoA dehydrogenase [K28231; EC 1.3.99.-]
  A4E84_00855: enoyl-CoA hydratase [K28232; EC 4.2.1.-]

Name of this pathway: Microbial metabolism in diverse environments - Streptomyces qaidamensis
KEGG pathway stsi01120

## Modules complete in this genome
  Ectoine biosynthesis, aspartate => ectoine (M00033)
  Pentose phosphate pathway (Pentose phosphate cycle) (M00004)
  Pentose phosphate pathway, oxidative phase, glucose-6P => ribulose-5P (M00006)
  Pentose phosphate pathway, non-oxidative phase, fructose-6P => ribose-5P (M00007)
  Assimilatory sulfate reduction, sulfate => H2S (M00176)
  Phosphate acetyltransferase-acetate kinase pathway, acetyl-CoA => acetate (M00579)
  CAM (Crassulacean acid metabolism), dark (M00168)
